One subsystem of Path2Models BMID000000142586, a genome-scale metabolic model of Brucella melitensis (strain M28): 3 reactions and 5 genes.
The model assigns no subsystems; reactions are grouped by the KEGG pathway of their KEGG reaction, so a group may be only a fragment of its pathway. Arrows are two-way because the pipeline did not curate directions.

1. (S)-3-Hydroxybutanoyl-CoA hydro-lyase, EC 4.2.1.-, 4.2.1.116, 4.2.1.17, 4.2.1.55
   H2O + crotonoyl-CoA(4-) ⇌ (S)-3-hydroxybutanoyl-CoA(4-)  (intracellular)
   Genes: BM28_A2172 or BM28_B0761

2. 4-Nitrophenyl phosphate phosphohydrolase, EC 3.1.3.1, 3.1.3.2, 3.1.3.41
   H2O + 4-nitrophenyl phosphate ⇌ H(+) + 4-nitrophenolate + phosphate  (intracellular)
   Genes: BM28_A1209

3. Acylamide aminohydrolase, EC 3.5.1.13, 3.5.1.4, 3.5.5.1
   H2O + benzamide ⇌ NH4(+) + benzoate  (intracellular)
   Genes: BM28_B0099 or BM28_B1063

Genes: BM28_A2172, BM28_B0761, BM28_A1209, BM28_B0099, BM28_B1063

Subsystem: Aminobenzoate degradation